One subsystem of MethanothrixSoehngeniiGP6.mdl (vicru93/Community-scale-metabolic-modelling-in-AD), a genome-scale metabolic model of an organism or community that the file does not name: 14 reactions and 19 genes.
The model file names no subsystems; reactions are grouped by the subsystem or pathway that their identifiers have in BiGG, VMH, KEGG or MetaCyc, so a group may be only a fragment of its pathway.

reaction | equation | compartment | EC | gene rule | PMID
S-Adenosyl-L-homocysteine hydrolase | H2O + S-Adenosyl-homocysteine -> Homocysteine + Adenosine | cytosol | 3.3.1.1 | MethanothrixSoehngeniiGP6.CDS.2808 and MethanothrixSoehngeniiGP6.CDS.2808_mRNA | -
5-Methyltetrahydropteroyltri-L-glutamate:L-homocysteine S-methyltransferase | Homocysteine + 5-Methyltetrahydropteroyltri-L-glutamate <-> L-Methionine + Tetrahydropteroyltri-L-glutamate | cytosol | 2.1.1.14 | MethanothrixSoehngeniiGP6.CDS.162_mRNA and MethanothrixSoehngeniiGP6.CDS.162 | -
ATP:L-methionine S-adenosyltransferase | H2O + ATP + L-Methionine -> Phosphate + PPi + S-Adenosyl-L-methionine + H+ | cytosol | 2.5.1.6 | MethanothrixSoehngeniiGP6.CDS.2716_mRNA and MethanothrixSoehngeniiGP6.CDS.2716 | -
S-adenosyl-L-methionine carboxy-lyase [(5-deoxy-5-adenosyl)(3-aminopropyl)methylsulfonium-forming] | S-Adenosyl-L-methionine + H+ -> CO2 + S-Adenosylmethioninamine | cytosol | 4.1.1.50 | - | -
S-Adenosylmethioninamine:putrescine 3-aminopropyltransferase | S-Adenosylmethioninamine + Putrescine -> H+ + 5-Methylthioadenosine + Spermidine | cytosol | 2.5.1.16 | - | -
S-methyl-5'-thioadenosine:phosphate S-methyl-5-thio-alpha-D-ribosyl-transferase | Phosphate + 5-Methylthioadenosine <-> Adenine + methylthioribose-1-phosphate | cytosol | 2.4.2.28 | MethanothrixSoehngeniiGP6.CDS.3331_mRNA and MethanothrixSoehngeniiGP6.CDS.3331 | -
5-Methylthio-5-deoxy-D-ribose-1-phosphate ketol-isomerase | methylthioribose-1-phosphate <-> methylthioribulose-1-phosphate | cytosol | 5.3.1.23 | MethanothrixSoehngeniiGP6.CDS.3332 and MethanothrixSoehngeniiGP6.CDS.3332_mRNA | -
S-Methyl-5-thio-D-ribulose-1-phosphate hydro-lyase | methylthioribulose-1-phosphate -> 2,3-diketo5-methylthio-1-phosphopentane + H2O | cytosol | 4.2.1.109 | - | -
L-methionine:oxidized-thioredoxin S-oxidoreductase | H2O + L-Methionine + trdox <-> L-Methionine S-oxide + trdrd | cytosol | 1.8.4.13, 1.8.4.14 | MethanothrixSoehngeniiGP6.CDS.505_mRNA and MethanothrixSoehngeniiGP6.CDS.505 | -
3-Mercaptopyruvate:cyanide sulfurtransferase | Pyruvate + H2S2O3 -> Sulfite + Mercaptopyruvate | cytosol | 2.8.1.2 | - | -
L-cysteate bisulfite-lyase (deaminating) | NH3 + Pyruvate + Sulfite -> H2O + L-Cysteate | cytosol | 4.4.1.25 | - | -
L-Cysteate:2-oxoglutarate aminotransferase | 2-Oxoglutarate + L-Cysteate <-> L-Glutamate + 3-Sulfopyruvate | cytosol | 2.6.1.1 | MethanothrixSoehngeniiGP6.CDS.2667 and MethanothrixSoehngeniiGP6.CDS.2987_mRNA and MethanothrixSoehngeniiGP6.CDS.742 and MethanothrixSoehngeniiGP6.CDS.2987 and MethanothrixSoehngeniiGP6.CDS.2205 and MethanothrixSoehngeniiGP6.CDS.742_mRNA and MethanothrixSoehngeniiGP6.CDS.2205_mRNA | -
L-Cysteine:2-oxoglutarate aminotransferase | 2-Oxoglutarate + L-Cysteine <-> L-Glutamate + Mercaptopyruvate | cytosol | 2.6.1.1, 2.6.1.3 | MethanothrixSoehngeniiGP6.CDS.2667 and MethanothrixSoehngeniiGP6.CDS.2987_mRNA and MethanothrixSoehngeniiGP6.CDS.742 and MethanothrixSoehngeniiGP6.CDS.2987 and MethanothrixSoehngeniiGP6.CDS.2205 and MethanothrixSoehngeniiGP6.CDS.742_mRNA and MethanothrixSoehngeniiGP6.CDS.2205_mRNA | -
2-keto-4-methylthiobutyrate transamination | L-Glutamate + 4-methylthio 2-oxobutyrate -> 2-Oxoglutarate + L-Methionine | cytosol | 2.6.1.5, 2.6.1.57 | - | -

Subsystem: Cysteine and methionine metabolism